One subsystem of 1262946.0 (lanl/friendlyNets), a genome-scale metabolic model of Roseburia sp. CAG:380: 8 reactions and 8 genes.
The model file names no subsystems; reactions are grouped by the subsystem or pathway that their identifiers have in BiGG, VMH, KEGG or MetaCyc, so a group may be only a fragment of its pathway.

- Toxopyrimidine + ATP → 4-Amino-5-phosphomethyl-2-methylpyrimidine + ADP + H+ in the cytosol. ATP:4-amino-5-hydroxymethyl-2-methylpyrimidine 5-phosphotransferase (EC 2.7.1.49), encoded by CDC96460.1.
- ATP + H+ + 4-Amino-5-phosphomethyl-2-methylpyrimidine → ADP + 4-Amino-2-methyl-5-diphosphomethylpyrimidine in the cytosol. ATP:4-amino-2-methyl-5-phosphomethylpyrimidine phosphotransferase (EC 2.7.4.7), encoded by CDC96460.1.
- 4-Methyl-5--2-phosphoethyl-thiazole + 4-Amino-2-methyl-5-diphosphomethylpyrimidine → Thiamine phosphate + PPi in the cytosol. 2-methyl-4-amino-5-hydroxymethylpyrimidine-diphosphate:4-methyl-5-(2-phosphoethyl)-thiazole 2-methyl-4-aminopyridine-5-methenyltransferase (EC 2.5.1.3), encoded by CDC96462.1 or CDC95409.1.
- 2-(2-Carboxy-4-methylthiazol-5-yl)ethyl phosphate + 2 H+ + 4-Amino-2-methyl-5-diphosphomethylpyrimidine → CO2 + PPi + Thiamine phosphate in the cytosol. thiamine-phosphate diphosphorylase (EC 2.5.1.3), encoded by CDC96462.1 or CDC95409.1.
- S-Adenosyl-L-methionine + AIR ⇌ CO + 5'-Deoxyadenosine + Formate + L-Methionine + H+ + 4-Amino-5-phosphomethyl-2-methylpyrimidine in the cytosol. thiC (gene name) (EC 4.1.99.17), encoded by CDC96459.1.
- Thiamin + ATP → TPP + AMP + H+ in the cytosol. ATP:thiamine diphosphotransferase (EC 2.7.6.2), encoded by CDC95324.1.
- Pyruvate + H+ + Glyceraldehyde3-phosphate → CO2 + 1-deoxy-D-xylulose5-phosphate in the cytosol. 1-Deoxy-D-xylulose-5-phosphate pyruvate-lyase (carboxylating) (EC 2.2.1.7), encoded by CDC94966.1 or CDC95487.1.
- 4-Methyl-5--2-hydroxyethyl-thiazole + ATP → ADP + H+ + 4-Methyl-5--2-phosphoethyl-thiazole in the cytosol. ATP:4-methyl-5-(2-hydroxyethyl)-thiazole 2-phosphotransferase (EC 2.7.1.50), encoded by CDC96465.1.

Subsystem: Thiamine metabolism